AGORA2 Eubacterium siraeum V10Sc8a: Peptide metabolism
Organism: Eubacterium siraeum V10Sc8a
18 reactions and 2 genes.

reaction | equation | compartment | EC | gene rule | PMID
ALAASP1c: Hydrolysis of L-alanyl-L-aspartate | L-alanyl-L-aspartate + H2O <=> L-alanine + L-aspartate | cytosol | 3.4.11.23 | ES1_24550 or ES1_12150 | -
ALAGLN1c: Hydrolysis of L-alanyl-L-glutamine | L-alanyl-L-glutamine + H2O <=> L-alanine + L-glutamine | cytosol | 3.4.11.23 | ES1_24550 or ES1_12150 | -
ALAGLU1c: Hydrolysis of L-alanyl-L-glutamate | L-alanyl-L-glutamate + H2O <=> L-alanine + L-glutamate | cytosol | 3.4.11.23 | ES1_24550 or ES1_12150 | -
ALAGLY1c: Hydrolysis of L-alanylglycine | L-alanylglycine + H2O <=> L-alanine + Glycine | cytosol | 3.4.11.23 | ES1_24550 or ES1_12150 | -
ALAHIS1c: Hydrolysis of L-alanyl-L-histidine | L-alanyl-L-histidine + H2O <=> L-alanine + L-histidine | cytosol | 3.4.11.23 | ES1_24550 or ES1_12150 | -
ALALEU1c: Hydrolysis of L-alanyl-L-leucine | L-alanyl-L-leucine + H2O <=> L-alanine + L-leucine | cytosol | 3.4.11.23 | ES1_24550 or ES1_12150 | -
ALATHR1c: Hydrolysis of L-alanyl-L-threonine | L-alanyl-L-threonine + H2O <=> L-alanine + L-threonine | cytosol | 3.4.11.23 | ES1_24550 or ES1_12150 | -
METALA1c: Hydrolysis of L-methionyl-L-alanine | H2O + L-methionyl-L-alanine <=> L-alanine + L-methionine | cytosol | 3.4.11.23 | ES1_24550 or ES1_12150 | -
GLYMET1c: Hydrolysis of Glycyl-L-methionine | Glycyl-L-methionine + H2O <=> Glycine + L-methionine | cytosol | 3.4.11.23 | ES1_24550 or ES1_12150 | -
GLYASN1c: Hydrolysis of Glycyl-L-asparagine | Glycyl-L-asparagine + H2O <=> L-asparagine + Glycine | cytosol | 3.4.11.23 | ES1_24550 or ES1_12150 | -
GLYASP1c: Hydrolysis of Glycyl-L-aspartate | Glycyl-L-aspartate + H2O <=> L-aspartate + Glycine | cytosol | 3.4.11.23 | ES1_24550 or ES1_12150 | -
GLYGLN1c: Hydrolysis of Glycyl-L-glutamine | Glycyl-L-glutamine + H2O <=> L-glutamine + Glycine | cytosol | 3.4.11.23 | ES1_24550 or ES1_12150 | -
GLYGLU1c: Hydrolysis of Glycyl-L-glutamate | Glycyl-L-glutamate + H2O <=> L-glutamate + Glycine | cytosol | 3.4.11.23 | ES1_24550 or ES1_12150 | -
GLYLEUHYDROc: Hydrolysis of Glycylleucine | Glycylleucine + H2O <=> Glycine + L-leucine | cytosol | 3.4.11.2 | ES1_24550 or ES1_12150 | -
GLYPHEHYc: Hydrolysis of Glycylphenylalanine | Glycylphenylalanine + H2O <=> Glycine + L-phenylalanine | cytosol | 3.4.11.2 | ES1_24550 or ES1_12150 | -
GLYPROPRO1c: Hydrolysis of Prolylglycine | Glycylproline + H2O <=> Glycine + L-proline | cytosol | 3.4.13.18 | ES1_24550 or ES1_12150 | -
GLYTYR1c: Hydrolysis of Glycyl-L-tyrosine | Glycyl-L-tyrosine + H2O <=> Glycine + L-tyrosine | cytosol | 3.4.11.23 | ES1_24550 or ES1_12150 | -
AMPTASEGC: Gly-Cys aminopeptidase | Gly-Cys + H2O => L-cysteine + Glycine | cytosol | - | ES1_24550 or ES1_12150 | -